PHAs Metabolism in Pantoea dispersa
Subsystem of Pantoea.dispersa_15_model (LanCong07/maize), a genome-scale metabolic model of Pantoea dispersa. It holds 4 reactions.
The model file names no subsystems; reactions are grouped by the subsystem or pathway that their identifiers have in BiGG, VMH, KEGG or MetaCyc, so a group may be only a fragment of its pathway.

1. 3 hydroxyacyl Coa dehydratase   3R  3 hydroxydecanoyl CoA (RECOAH4)
   (R)-Hydroxydecanoyl-CoA <-> Trans-Dec-2-enoyl-CoA + H2O  (cytosol)

2. R hydroxy acyl CoA thioesterase  C100 (RHACOAE100)
   (R)-Hydroxydecanoyl-CoA + H2O -> 3 hydroxydecanoic acid + Coenzyme A + H+  (cytosol)

3. 3R  3 Hydroxyacyl CoANADP oxidoreductase (RHACOAR80), EC 1.1.1.36
   3-Oxooctanoyl-CoA + H+ + Nicotinamide adenine dinucleotide phosphate - reduced <-> (R)-Hydroxyoctanoyl-CoA + Nicotinamide adenine dinucleotide phosphate  (cytosol)

4. 3 hydroxyacyl Coa dehydratase   3R  3 hydroxyoctanoyl CoA (RECOAH3)
   (R)-Hydroxyoctanoyl-CoA <-> H2O + Trans-Oct-2-enoyl-CoA  (cytosol)